Path2Models BMID000000141189: Glyoxylate and dicarboxylate metabolism
Organism: Chlamydia trachomatis serovar B (strain Jali20/OT)
8 reactions and 5 genes.
The model assigns no subsystems; reactions are grouped by the KEGG pathway of their KEGG reaction, so a group may be only a fragment of its pathway. Arrows are two-way because the pipeline did not curate directions.

- H2O + cis-aconitate(3-) <-> citrate in the intracellular. citrate hydro-lyase (cis-aconitate-forming) (EC 4.2.1.3, 4.2.1.4), no gene assigned.
- H2O + acetyl-CoA(4-) + oxaloacetate <-> H(+) + CoA + citrate in the intracellular. acetyl-CoA:oxaloacetate C-acetyltransferase (thioester-hydrolysing) (EC 2.3.3.1, 2.3.3.3, 4.1.3.7), no gene assigned.
- H2O + 10-formyltetrahydrofolate(2-) <-> H(+) + formate + (6S)-5,6,7,8-tetrahydrofolate in the intracellular. 10-Formyltetrahydrofolate amidohydrolase (EC 3.5.1.10), no gene assigned.
- (6R)-5,10-methylenetetrahydrofolate + H2O + glycine <-> L-serine + (6S)-5,6,7,8-tetrahydrofolate in the intracellular. 5,10-Methylenetetrahydrofolate:glycine hydroxymethyltransferase (EC 2.1.2.1), encoded by JALI_4331 or MetaCyc_GJU4_458_MONOMER.
- L-serine + glyoxylate <-> glycine + 3-hydroxypyruvate in the intracellular. L-Serine:glyoxylate aminotransferase (EC 2.6.1.45), encoded by JALI_4331.
- glycine + (6S)-5,6,7,8-tetrahydrofolate + NAD(+) <-> NADH(2-) + CO(2) + NH4(+) + (6R)-5,10-methylenetetrahydrofolate in the intracellular. glycine synthase (EC 1.4.4.2, 1.8.1.4, 2.1.2.10), encoded by JALI_2771 or MetaCyc_GJU4_588_MONOMER.
- H(+) + NADH(2-) + oxaloacetate <-> NAD(+) + (S)-malate in the intracellular. (S)-malate:NAD+ oxidoreductase (EC 1.1.1.299, 1.1.1.37, 1.1.1.38), encoded by JALI_3741.
- 2 H2O + dioxygen <-> 2 hydrogen peroxide in the intracellular. hydrogen-peroxide:hydrogen-peroxide oxidoreductase (EC 1.11.1.21, 1.11.1.6), no gene assigned.